Thiamine metabolism in Haemophilus influenzae F3031
Subsystem of AGORA2 Haemophilus influenzae F3031, a genome-scale metabolic model of Haemophilus influenzae F3031, version 2.01. It holds 13 reactions and 7 genes.
Reactions are grouped by the subsystem they have in other AGORA2 strains.

reaction | equation | compartment | EC | gene rule | PMID
4-amino-5-hydroxymethyl-2-methylpyrimidine synthetase | 5-amino-1-(5-phospho-D-ribosyl)imidazole + Water → 4-Amino-5-hydroxymethyl-2-methylpyrimidine + glycolaldehyde + 0.5 O2 + hydrogenphosphate | cytoplasm | - | - | -
hydroxymethylpyrimidine kinase (ATP) | 4-Amino-5-hydroxymethyl-2-methylpyrimidine + ATP → 4-Amino-2-methyl-5-phosphomethylpyrimidine + ADP + proton | cytoplasm | 2.7.1.49 | HIBPF_RS09205 | -
phosphomethylpyrimidine kinase | 4-Amino-2-methyl-5-phosphomethylpyrimidine + ATP → 2-Methyl-4-amino-5-hydroxymethylpyrimidine diphosphate + ADP | cytoplasm | 2.7.4.7 | 866630.3.1868_18.peg | -
thiamine-phosphate diphosphorylase | 2-Methyl-4-amino-5-hydroxymethylpyrimidine diphosphate + 4-Methyl-5-(2-phosphoethyl)-thiazole + proton → Diphosphate + Thiamin monophosphate | cytoplasm | 2.5.1.3 | HIBPF_RS09200 | -
thiamine-phosphate kinase | ATP + Thiamin monophosphate → ADP + Thiamine diphosphate | cytoplasm | 2.7.4.16 | HIBPF_RS03980 | -
Thiamine-phosphate diphosphorylase | 2-Methyl-4-amino-5-hydroxymethylpyrimidine diphosphate + 4-Methyl-5-[2-(phosphonooxy)ethyl]-1,3-thiazole-2-carboxylate + 2 proton ⇌ Carbon dioxide + Diphosphate + Thiamin monophosphate | cytoplasm | - | 866630.3.1867_5.peg | -
4-amino-2-methyl-5-phosphomethylpyrimidine synthetase | 5-amino-1-(5-phospho-D-ribosyl)imidazole + Water + Nicotinamide adenine dinucleotide → 4-Amino-2-methyl-5-phosphomethylpyrimidine + 2 Formate + 3 proton + Nicotinamide adenine dinucleotide - reduced | cytoplasm | - | - | -
tRNA uracil 4-sulfurtransferase | Adenylyl-[ThiS protein] + S-sulfanylcysteine-[IscS protein] + Nicotinamide adenine dinucleotide phosphate - reduced ⇌ AMP + HS-[IscS protein] + Nicotinamide adenine dinucleotide phosphate + Thiocarboxy-[ThiS protein] | cytoplasm | - | 866630.3.734_20.peg | -
thiazole phosphate synthesis | ATP + L-cysteine + 1-deoxy-D-xylulose 5-phosphate + L-tyrosine → 4-Hydroxy-benzyl alcohol + 4-Methyl-5-(2-phosphoethyl)-thiazole + L-alanine + AMP + Carbon dioxide + Water + proton + Diphosphate | cytoplasm | - | - | -
Thiamin Pyrophosphokinase (Ec 2.7.6.2) | ATP + Thiamin → AMP + proton + Thiamine diphosphate | cytoplasm | 2.7.6.2 | - | -
thiamine kinase | ATP + Thiamin → ADP + proton + Thiamin monophosphate | cytoplasm | 2.7.1.89 | - | -
thiaminase | Water + Thiamin → 4-Amino-5-hydroxymethyl-2-methylpyrimidine + 4-Methyl-5-(2-hydroxyethyl)-thiazole + proton | cytoplasm | 3.5.99.2 | - | -
hydroxyethylthiazole kinase | 4-Methyl-5-(2-hydroxyethyl)-thiazole + ATP → 4-Methyl-5-(2-phosphoethyl)-thiazole + ADP + proton | cytoplasm | 2.7.1.50 | HIBPF_RS09210 | -